One subsystem of blankName (saracardoso/Metabolic_Models), a genome-scale metabolic model of Homo sapiens: 19 reactions and 15 genes.

- ATP + pantetheine → ADP + H+ + phosphopantetheine in the mitochondria. MAR04715 (EC 2.7.1.33, 2.7.1.34), encoded by PANK3 or PANK2 or PANK1 or PANK4. PMID 13163064, 15105273, 15659606.
- ATP + H+ + phosphopantetheine → dephospho-CoA + PPi in the mitochondria. MAR04734 (EC 2.7.7.3), encoded by COASY. PMID 11923312, 11994049, 13163064, 15893380.
- ATP + dephospho-CoA → ADP + CoA + H+ in the mitochondria. MAR04058 (EC 2.7.1.24), encoded by COASY. PMID 11923312, 11994049, 13163064, 15893380.
- (R)-4-phosphopantothenoyl-cysteine + ADP + H+ ⇌ ATP + N-pantothenoylcysteine in the mitochondria. MAR04731 (EC 2.7.1.33), encoded by PANK3 or PANK2 or PANK1 or PANK4. PMID 10625688, 13630913, 15105273, 15659606, 16040613.
- (R)-4-phosphopantothenoyl-cysteine + H+ → CO2 + phosphopantetheine in the mitochondria. MAR04733 (EC 4.1.1.36), encoded by PPCDC. PMID 11923312, 13630913, 15893380, 4459135, 6061681.
- CoA + H2O → dephospho-CoA + Pi in the lysosome. MAR07731 (EC 3.1.3.2), encoded by ACP2.
- ATP + dephospho-CoA → ADP + CoA + H+ in the cytosol. MAR03871 (EC 2.7.1.24), encoded by COASY. PMID 11923312, 11994049, 13163064, 15893380.
- [ACP] + H2O → apo-[ACP] + H+ + phosphopantetheine in the cytosol. MAR04498 (EC 3.1.4.14), no gene assigned. PMID 220505, 5671058.
- apo-[ACP] + CoA → [ACP] + H+ + PAP in the cytosol. MAR04500 (EC 2.7.8.-), encoded by AASDHPPT. PMID 12815048, 4561013.
- ATP + H+ + phosphopantetheine ⇌ dephospho-CoA + PPi in the cytosol. MAR04727 (EC 2.7.7.3), encoded by COASY. PMID 11923312, 11994049, 13163064, 15893380.
- dephospho-CoA + H2O → AMP + 2 H+ + phosphopantetheine in the cytosol. MAR04732 (EC 3.6.1.9), encoded by ENPP3 or ENPP1. PMID 11579996, 11946484.
- H2O + phosphopantetheine → pantetheine + Pi in the cytosol. MAR08792, no gene assigned.
- ATP + pantetheine → ADP + H+ + phosphopantetheine in the cytosol. MAR04714 (EC 2.7.1.33, 2.7.1.34), encoded by PANK3 or PANK2 or PANK1 or PANK4. PMID 13163064, 15105273, 15659606.
- H2O + pantetheine ⇌ cysteamine + pantothenate in the cytosol. MAR04717 (EC 3.5.1.92), encoded by VNN1 or VNN2. PMID 13163064.
- ATP + pantothenate → ADP + D-4-phosphopantothenate + H+ in the cytosol. MAR04718 (EC 2.7.1.33), encoded by PANK3 or PANK2 or PANK1 or PANK4. PMID 10625688, 11923312, 13630913, 15105273, 15659606, 15893380, 16040613, 17242360, 2995137, 2999132, 4337331, 7084227.
- CTP + cysteine + D-4-phosphopantothenate → (R)-4-phosphopantothenoyl-cysteine + CMP + H+ + PPi in the cytosol. MAR04723 (EC 6.3.2.5), encoded by PPCS. PMID 11923312, 12906824, 15893380.
- (R)-4-phosphopantothenoyl-cysteine + H+ → CO2 + phosphopantetheine in the cytosol. MAR04725 (EC 4.1.1.36), encoded by PPCDC. PMID 11923312, 13630913, 15893380, 4459135, 6061681.
- (R)-4-phosphopantothenoyl-cysteine + ADP + H+ ⇌ ATP + N-pantothenoylcysteine in the cytosol. MAR04730 (EC 2.7.1.33), encoded by PANK3 or PANK2 or PANK1 or PANK4. PMID 10625688, 13630913, 15105273, 15659606, 16040613.
- H+ + N-pantothenoylcysteine → CO2 + pantetheine in the cytosol. MAR04716 (EC 4.1.1.30), encoded by GCDH or SYCE2. PMID 13163064.

Subsystem: Pantothenate and CoA biosynthesis